Pathway: Biosynthesis of amino acids - Mycosarcoma maydis
KEGG pathway uma01230
Organism: Mycosarcoma maydis (Eukaryotes > Fungi > Basidiomycetes > Ustilaginomycetes)
Projected from a reference pathway through KEGG orthologs, so not all of it need apply to this organism.
Only part of this genome's gene assignments is listed here.
Class: Pathway map

This map presents a modular architecture of the biosynthesis pathways of twenty amino acids, which may be viewed as consisting of the core part and its extensions. The core part is the KEGG module for conversion of three-carbon compounds from glyceraldehyde-3P to pyruvate, together with the pathways around serine and glycine. This KEGG module is the most conserved one in the KEGG MODULE database and is found in almost all the completely sequenced genomes. The extensions are the pathways containing the reaction modules RM001, RM033, RM032, and RM002 for biosynthesis of branched-chain amino acids (left) and basic amino acids (bottom), and the pathways for biosynthesis of histidine and aromatic amino acids (top right). It is interesting to note that the so-called essential amino acids that cannot be synthesized in human and other organisms generally appear in these extensions. Furthermore, the bottom extension of basic amino acids appears to be most divergent containing multiple pathways for lysine biosynthesis and multiple gene sets for arginine biosynthesis.

Valine/isoleucine biosynthesis, pyruvate => valine / 2-oxobutanoate => isoleucine (module M00019, complete in this genome):
1) Pyruvate => (S)-2-Acetolactate. (S)-2-Acetolactate + CO2 <=> 2 Pyruvate (R00226, EC 2.2.1.6). Catalysed by acetolactate synthase I/II/III large subunit: UMAG_03239; acetolactate synthase I/III small subunit: UMAG_10708.
2) (S)-2-Acetolactate <=> 3-Hydroxy-3-methyl-2-oxobutanoic acid (R05071, EC 1.1.1.86). Catalysed by ketol-acid reductoisomerase: UMAG_10681.
3) 3-Hydroxy-3-methyl-2-oxobutanoic acid => (R)-2,3-Dihydroxy-3-methylbutanoate. (R)-2,3-Dihydroxy-3-methylbutanoate + NADP+ <=> 3-Hydroxy-3-methyl-2-oxobutanoic acid + NADPH + H+ (R04440, EC 1.1.1.86). Catalysed by ketol-acid reductoisomerase: UMAG_10681.
* Alternative to steps 2-3: (S)-2-Acetolactate => (R)-2,3-Dihydroxy-3-methylbutanoate. (R)-2,3-Dihydroxy-3-methylbutanoate + NADP+ <=> (S)-2-Acetolactate + NADPH + H+ (R04439, EC 1.1.1.86). Catalysed by ketol-acid reductoisomerase: UMAG_10681.
4) (R)-2,3-Dihydroxy-3-methylbutanoate => 3-Methyl-2-oxobutanoic acid. (R)-2,3-Dihydroxy-3-methylbutanoate <=> 3-Methyl-2-oxobutanoic acid + H2O (R04441, EC 4.2.1.9). Catalysed by dihydroxy-acid dehydratase: UMAG_02980, UMAG_05740.
5) 3-Methyl-2-oxobutanoic acid <=> L-Valine. L-Valine + 2-Oxoglutarate <=> 3-Methyl-2-oxobutanoic acid + L-Glutamate (R01214, EC 2.6.1.42). Catalysed by branched-chain amino acid aminotransferase: UMAG_00115, UMAG_02783, UMAG_10357.
6) New starting compound: 2-Oxobutanoate => (S)-2-Aceto-2-hydroxybutanoate. Pyruvate + 2-Oxobutanoate <=> (S)-2-Aceto-2-hydroxybutanoate + CO2 (R08648, EC 2.2.1.6). Catalysed by acetolactate synthase I/II/III large subunit: UMAG_03239; acetolactate synthase I/III small subunit: UMAG_10708.
7) (S)-2-Aceto-2-hydroxybutanoate <=> (R)-3-Hydroxy-3-methyl-2-oxopentanoate (R05069, EC 1.1.1.86). Catalysed by ketol-acid reductoisomerase: UMAG_10681.
8) (R)-3-Hydroxy-3-methyl-2-oxopentanoate => (R)-2,3-Dihydroxy-3-methylpentanoate. (R)-2,3-Dihydroxy-3-methylpentanoate + NADP+ <=> (R)-3-Hydroxy-3-methyl-2-oxopentanoate + NADPH + H+ (R05068, EC 1.1.1.86). Catalysed by ketol-acid reductoisomerase: UMAG_10681.
9) (R)-2,3-Dihydroxy-3-methylpentanoate => (S)-3-Methyl-2-oxopentanoic acid. (R)-2,3-Dihydroxy-3-methylpentanoate <=> (S)-3-Methyl-2-oxopentanoic acid + H2O (R05070, EC 4.2.1.9). Catalysed by dihydroxy-acid dehydratase: UMAG_02980, UMAG_05740.
10) (S)-3-Methyl-2-oxopentanoic acid <=> L-Isoleucine. L-Isoleucine + 2-Oxoglutarate <=> (S)-3-Methyl-2-oxopentanoic acid + L-Glutamate (R02199, EC 2.6.1.42). Catalysed by branched-chain amino acid aminotransferase: UMAG_00115, UMAG_02783, UMAG_10357.

Histidine biosynthesis, PRPP => histidine (module M00026, complete in this genome):
1) 5-Phospho-alpha-D-ribose 1-diphosphate => 1-(5-Phospho-D-ribosyl)-ATP. 1-(5-Phospho-D-ribosyl)-ATP + Diphosphate <=> ATP + 5-Phospho-alpha-D-ribose 1-diphosphate (R01071, EC 2.4.2.17). Catalysed by ATP phosphoribosyltransferase: UMAG_11807.
2) 1-(5-Phospho-D-ribosyl)-ATP => Phosphoribosyl-AMP. 1-(5-Phospho-D-ribosyl)-ATP + H2O <=> Phosphoribosyl-AMP + Diphosphate (R04035, EC 3.6.1.31). Catalysed by phosphoribosyl-ATP pyrophosphohydrolase / phosphoribosyl-AMP cyclohydrolase / histidinol dehydrogenase: UMAG_03974.
3) Phosphoribosyl-AMP => 5-(5-Phospho-D-ribosylaminoformimino)-1-(5-phosphoribosyl)-imidazole-4-carboxamide. Phosphoribosyl-AMP + H2O <=> 5-(5-Phospho-D-ribosylaminoformimino)-1-(5-phosphoribosyl)-imidazole-4-carboxamide (R04037, EC 3.5.4.19). Catalysed by phosphoribosyl-ATP pyrophosphohydrolase / phosphoribosyl-AMP cyclohydrolase / histidinol dehydrogenase: UMAG_03974.
4) 5-(5-Phospho-D-ribosylaminoformimino)-1-(5-phosphoribosyl)-imidazole-4-carboxamide <=> N-(5'-Phospho-D-1'-ribulosylformimino)-5-amino-1-(5''-phospho-D-ribosyl)-4-imidazolecarboxamide (R04640, EC 5.3.1.16). Catalysed by phosphoribosylformimino-5-aminoimidazole carboxamide ribotide isomerase: UMAG_11231.
5) N-(5'-Phospho-D-1'-ribulosylformimino)-5-amino-1-(5''-phospho-D-ribosyl)-4-imidazolecarboxamide => D-erythro-1-(Imidazol-4-yl)glycerol 3-phosphate. N-(5'-Phospho-D-1'-ribulosylformimino)-5-amino-1-(5''-phospho-D-ribosyl)-4-imidazolecarboxamide + L-Glutamine <=> D-erythro-1-(Imidazol-4-yl)glycerol 3-phosphate + 1-(5'-Phosphoribosyl)-5-amino-4-imidazolecarboxamide + L-Glutamate (R04558, EC 4.3.2.10). Catalysed by imidazole glycerol-phosphate synthase: UMAG_03858.
6) D-erythro-1-(Imidazol-4-yl)glycerol 3-phosphate => 3-(Imidazol-4-yl)-2-oxopropyl phosphate. D-erythro-1-(Imidazol-4-yl)glycerol 3-phosphate <=> 3-(Imidazol-4-yl)-2-oxopropyl phosphate + H2O (R03457, EC 4.2.1.19). Catalysed by imidazoleglycerol-phosphate dehydratase: UMAG_11859.
7) 3-(Imidazol-4-yl)-2-oxopropyl phosphate => L-Histidinol phosphate. L-Histidinol phosphate + 2-Oxoglutarate <=> 3-(Imidazol-4-yl)-2-oxopropyl phosphate + L-Glutamate (R03243, EC 2.6.1.9). Catalysed by histidinol-phosphate aminotransferase: UMAG_04429.
8) L-Histidinol phosphate => L-Histidinol. L-Histidinol phosphate + H2O <=> L-Histidinol + Orthophosphate (R03013, EC 3.1.3.15). Catalysed by histidinol-phosphatase (PHP family): UMAG_03583.
9) L-Histidinol => L-Histidinal. L-Histidinol + NAD+ <=> L-Histidinal + NADH + H+ (R03012, EC 1.1.1.23). Catalysed by phosphoribosyl-ATP pyrophosphohydrolase / phosphoribosyl-AMP cyclohydrolase / histidinol dehydrogenase: UMAG_03974.
10) L-Histidinal => L-Histidine. L-Histidinal + H2O + NAD+ <=> L-Histidine + NADH + H+ (R01163, EC 1.1.1.23). Catalysed by phosphoribosyl-ATP pyrophosphohydrolase / phosphoribosyl-AMP cyclohydrolase / histidinol dehydrogenase: UMAG_03974.

Shikimate pathway, phosphoenolpyruvate + erythrose-4P => chorismate (module M00022, complete in this genome):
1) Phosphoenolpyruvate + D-Erythrose 4-phosphate => 2-Dehydro-3-deoxy-D-arabino-heptonate 7-phosphate. Phosphoenolpyruvate + D-Erythrose 4-phosphate + H2O <=> 2-Dehydro-3-deoxy-D-arabino-heptonate 7-phosphate + Orthophosphate (R01826, EC 2.5.1.54). Catalysed by 3-deoxy-7-phosphoheptulonate synthase: UMAG_02010, UMAG_02385, UMAG_10385.
2) 2-Dehydro-3-deoxy-D-arabino-heptonate 7-phosphate => 3-Dehydroquinate. 2-Dehydro-3-deoxy-D-arabino-heptonate 7-phosphate <=> 3-Dehydroquinate + Orthophosphate (R03083, EC 4.2.3.4). Catalysed by 3-dehydroquinate synthase: UMAG_11695; pentafunctional AROM polypeptide: UMAG_03607.
3) 3-Dehydroquinate => 3-Dehydroshikimate. 3-Dehydroquinate <=> 3-Dehydroshikimate + H2O (R03084, EC 4.2.1.10). Catalysed by 3-dehydroquinate dehydratase II: UMAG_00053; pentafunctional AROM polypeptide: UMAG_03607.
4) 3-Dehydroshikimate => Shikimate. Shikimate + NADP+ <=> 3-Dehydroshikimate + NADPH + H+ (R02413, EC 1.1.1.25). Catalysed by pentafunctional AROM polypeptide: UMAG_03607.
5) Shikimate => Shikimate 3-phosphate. ATP + Shikimate <=> ADP + Shikimate 3-phosphate (R02412, EC 2.7.1.71). Catalysed by pentafunctional AROM polypeptide: UMAG_03607.
6) Shikimate 3-phosphate => 5-O-(1-Carboxyvinyl)-3-phosphoshikimate. Phosphoenolpyruvate + Shikimate 3-phosphate <=> Orthophosphate + 5-O-(1-Carboxyvinyl)-3-phosphoshikimate (R03460, EC 2.5.1.19). Catalysed by pentafunctional AROM polypeptide: UMAG_03607.
7) 5-O-(1-Carboxyvinyl)-3-phosphoshikimate => Chorismate. 5-O-(1-Carboxyvinyl)-3-phosphoshikimate <=> Chorismate + Orthophosphate (R01714, EC 4.2.3.5). Catalysed by chorismate synthase: UMAG_01402.

Tryptophan biosynthesis, chorismate => tryptophan (module M00023, complete in this genome):
1) Chorismate => Anthranilate. Chorismate + Ammonia <=> Anthranilate + Pyruvate + H2O (R00985, EC 4.1.3.27). Catalysed by anthranilate synthase component I: UMAG_00304; anthranilate synthase / indole-3-glycerol phosphate synthase / phosphoribosylanthranilate isomerase: UMAG_02376. Alternatively: Chorismate + L-Glutamine <=> Anthranilate + Pyruvate + L-Glutamate (R00986, EC 4.1.3.27). Catalysed by anthranilate synthase component I: UMAG_00304; anthranilate synthase / indole-3-glycerol phosphate synthase / phosphoribosylanthranilate isomerase: UMAG_02376.
2) Anthranilate => N-(5-Phospho-D-ribosyl)anthranilate. N-(5-Phospho-D-ribosyl)anthranilate + Diphosphate <=> Anthranilate + 5-Phospho-alpha-D-ribose 1-diphosphate (R01073, EC 2.4.2.18). Catalysed by anthranilate phosphoribosyltransferase: UMAG_00518.
3) N-(5-Phospho-D-ribosyl)anthranilate <=> 1-(2-Carboxyphenylamino)-1-deoxy-D-ribulose 5-phosphate (R03509, EC 5.3.1.24). Catalysed by anthranilate synthase / indole-3-glycerol phosphate synthase / phosphoribosylanthranilate isomerase: UMAG_02376.
4) 1-(2-Carboxyphenylamino)-1-deoxy-D-ribulose 5-phosphate => Indoleglycerol phosphate. 1-(2-Carboxyphenylamino)-1-deoxy-D-ribulose 5-phosphate <=> Indoleglycerol phosphate + CO2 + H2O (R03508, EC 4.1.1.48). Catalysed by anthranilate synthase / indole-3-glycerol phosphate synthase / phosphoribosylanthranilate isomerase: UMAG_02376.
5) Indoleglycerol phosphate => L-Tryptophan. L-Serine + Indoleglycerol phosphate <=> L-Tryptophan + D-Glyceraldehyde 3-phosphate + H2O (R02722, EC 4.2.1.20). Catalysed by tryptophan synthase: UMAG_04584.

Glycolysis, core module involving three-carbon compounds (module M00002, complete in this genome):
1) Glycerone phosphate <=> D-Glyceraldehyde 3-phosphate. D-Glyceraldehyde 3-phosphate <=> Glycerone phosphate (R01015, EC 5.3.1.1). Catalysed by triosephosphate isomerase (TIM): UMAG_03299, UMAG_10627.
2) D-Glyceraldehyde 3-phosphate <=> 3-Phospho-D-glyceroyl phosphate. D-Glyceraldehyde 3-phosphate + Orthophosphate + NAD+ <=> 3-Phospho-D-glyceroyl phosphate + NADH + H+ (R01061, EC 1.2.1.12). Catalysed by glyceraldehyde 3-phosphate dehydrogenase (phosphorylating): UMAG_02491.
3) 3-Phospho-D-glyceroyl phosphate <=> 3-Phospho-D-glycerate. ATP + 3-Phospho-D-glycerate <=> ADP + 3-Phospho-D-glyceroyl phosphate (R01512, EC 2.7.2.3). Catalysed by phosphoglycerate kinase: UMAG_04871.
4) 3-Phospho-D-glycerate <=> 2-Phospho-D-glycerate. 2-Phospho-D-glycerate <=> 3-Phospho-D-glycerate (R01518, EC 5.4.2.11). Catalysed by 2,3-bisphosphoglycerate-dependent phosphoglycerate mutase: UMAG_05339.
5) 2-Phospho-D-glycerate <=> Phosphoenolpyruvate. 2-Phospho-D-glycerate <=> Phosphoenolpyruvate + H2O (R00658, EC 4.2.1.11). Catalysed by enolase 1/2/3: UMAG_03356.
6) Phosphoenolpyruvate => Pyruvate. ATP + Pyruvate <=> ADP + Phosphoenolpyruvate (R00200, EC 2.7.1.40). Catalysed by pyruvate kinase: UMAG_00157.

Threonine biosynthesis, aspartate => homoserine => threonine (module M00018, complete in this genome):
1) L-Aspartate => 4-Phospho-L-aspartate. ATP + L-Aspartate <=> ADP + 4-Phospho-L-aspartate (R00480, EC 2.7.2.4). Catalysed by aspartate kinase: UMAG_00872.
2) 4-Phospho-L-aspartate => L-Aspartate 4-semialdehyde. L-Aspartate 4-semialdehyde + Orthophosphate + NADP+ <=> 4-Phospho-L-aspartate + NADPH + H+ (R02291, EC 1.2.1.11). Catalysed by aspartate-semialdehyde dehydrogenase: UMAG_04899.
3) L-Aspartate 4-semialdehyde => L-Homoserine. L-Homoserine + NAD+ <=> L-Aspartate 4-semialdehyde + NADH + H+ (R01773, EC 1.1.1.3). Catalysed by homoserine dehydrogenase: UMAG_01708. Alternatively: L-Homoserine + NADP+ <=> L-Aspartate 4-semialdehyde + NADPH + H+ (R01775, EC 1.1.1.3). Catalysed by homoserine dehydrogenase: UMAG_01708.
4) L-Homoserine => O-Phospho-L-homoserine. ATP + L-Homoserine <=> ADP + O-Phospho-L-homoserine (R01771, EC 2.7.1.39). Catalysed by homoserine kinase: UMAG_10985.
5) O-Phospho-L-homoserine => L-Threonine. O-Phospho-L-homoserine + H2O <=> L-Threonine + Orthophosphate (R01466, EC 4.2.3.1). Catalysed by threonine synthase: UMAG_11142.

Ornithine biosynthesis, glutamate => ornithine (module M00028, complete in this genome):
1) L-Glutamate => N-Acetyl-L-glutamate. Acetyl-CoA + L-Glutamate <=> CoA + N-Acetyl-L-glutamate (R00259, EC 2.3.1.1). Catalysed by amino-acid N-acetyltransferase: UMAG_04705; glutamate N-acetyltransferase / amino-acid N-acetyltransferase: UMAG_10308.
2) N-Acetyl-L-glutamate => N-Acetyl-L-glutamate 5-phosphate. ATP + N-Acetyl-L-glutamate <=> ADP + N-Acetyl-L-glutamate 5-phosphate (R02649, EC 2.7.2.8). Catalysed by N-acetyl-gamma-glutamyl-phosphate reductase / acetylglutamate kinase: UMAG_00945.
3) N-Acetyl-L-glutamate 5-phosphate => N-Acetyl-L-glutamate 5-semialdehyde. N-Acetyl-L-glutamate 5-semialdehyde + Orthophosphate + NADP+ <=> N-Acetyl-L-glutamate 5-phosphate + NADPH + H+ (R03443, EC 1.2.1.38). Catalysed by N-acetyl-gamma-glutamyl-phosphate reductase / acetylglutamate kinase: UMAG_00945.
4) N-Acetyl-L-glutamate 5-semialdehyde => N-Acetylornithine. N-Acetylornithine + 2-Oxoglutarate <=> N-Acetyl-L-glutamate 5-semialdehyde + L-Glutamate (R02283, EC 2.6.1.11). Catalysed by acetylornithine aminotransferase: UMAG_05671.
5) N-Acetylornithine => L-Ornithine. N-Acetylornithine + L-Glutamate <=> L-Ornithine + N-Acetyl-L-glutamate (R02282, EC 2.3.1.35). Catalysed by glutamate N-acetyltransferase / amino-acid N-acetyltransferase: UMAG_10308.

Pentose phosphate pathway, non-oxidative phase, fructose-6P => ribose-5P (module M00007, complete in this genome):
1) D-Fructose 6-phosphate + D-Glyceraldehyde 3-phosphate <=> D-Erythrose 4-phosphate + D-Xylulose 5-phosphate (R01067, EC 2.2.1.1). Catalysed by transketolase: UMAG_04967.
2) D-Erythrose 4-phosphate + D-Fructose 6-phosphate <=> Sedoheptulose 7-phosphate + D-Glyceraldehyde 3-phosphate. Sedoheptulose 7-phosphate + D-Glyceraldehyde 3-phosphate <=> D-Erythrose 4-phosphate + D-Fructose 6-phosphate (R08575, EC 2.2.1.2). Catalysed by transaldolase: UMAG_00038, UMAG_04138, UMAG_06453.
3) Sedoheptulose 7-phosphate + D-Glyceraldehyde 3-phosphate <=> D-Ribose 5-phosphate + D-Xylulose 5-phosphate (R01641, EC 2.2.1.1). Catalysed by transketolase: UMAG_04967.
4) D-Xylulose 5-phosphate <=> D-Ribulose 5-phosphate. D-Ribulose 5-phosphate <=> D-Xylulose 5-phosphate (R01529, EC 5.1.3.1). Catalysed by ribulose-phosphate 3-epimerase: UMAG_04797.
5) D-Ribulose 5-phosphate <=> D-Ribose 5-phosphate. D-Ribose 5-phosphate <=> D-Ribulose 5-phosphate (R01056, EC 5.3.1.6). Catalysed by ribose 5-phosphate isomerase A: UMAG_04159; ribose 5-phosphate isomerase B: UMAG_03103.

Citrate cycle, first carbon oxidation, oxaloacetate => 2-oxoglutarate (module M00010, complete in this genome):
1) Oxaloacetate + Acetyl-CoA => Citrate. Citrate + CoA <=> Acetyl-CoA + H2O + Oxaloacetate (R00351, EC 2.3.3.1, 2.3.3.5). Catalysed by citrate synthase: UMAG_01627.
2) Citrate => Isocitrate. Citrate <=> cis-Aconitate + H2O (R01325, EC 4.2.1.3). Catalysed by aconitate hydratase: UMAG_02899. Then: Isocitrate <=> cis-Aconitate + H2O (R01900, EC 4.2.1.3). Catalysed by aconitate hydratase: UMAG_02899. Alternatively: Citrate <=> Isocitrate (R01324, EC 4.2.1.3). Catalysed by aconitate hydratase: UMAG_02899.
3) Isocitrate => 2-Oxoglutarate. Isocitrate + NADP+ <=> Oxalosuccinate + NADPH + H+ (R01899, EC 1.1.1.42). Catalysed by isocitrate dehydrogenase: UMAG_06111. Then: Oxalosuccinate <=> 2-Oxoglutarate + CO2 (R00268, EC 1.1.1.42). Catalysed by isocitrate dehydrogenase: UMAG_06111. Alternatively: Isocitrate + NADP+ <=> 2-Oxoglutarate + CO2 + NADPH + H+ (R00267, EC 1.1.1.42). Catalysed by isocitrate dehydrogenase: UMAG_06111. Alternatively: Isocitrate + NAD+ <=> 2-Oxoglutarate + CO2 + NADH + H+ (R00709, EC 1.1.1.41). Catalysed by isocitrate dehydrogenase (NAD+): UMAG_01328, UMAG_01329.

Lysine biosynthesis, 2-oxoglutarate => 2-oxoadipate (module M00433, complete in this genome):
1) 2-Oxoglutarate + Acetyl-CoA => (R)-2-Hydroxybutane-1,2,4-tricarboxylate. Acetyl-CoA + H2O + 2-Oxoglutarate <=> (R)-2-Hydroxybutane-1,2,4-tricarboxylate + CoA (R00271, EC 2.3.3.14). Catalysed by homocitrate synthase: UMAG_04115.
2) (R)-2-Hydroxybutane-1,2,4-tricarboxylate => (Z)-But-1-ene-1,2,4-tricarboxylate. Reaction R03444.
3) (Z)-But-1-ene-1,2,4-tricarboxylate => Homoisocitrate. Homoisocitrate <=> (Z)-But-1-ene-1,2,4-tricarboxylate + H2O (R04371, EC 4.2.1.36). Catalysed by homoaconitate hydratase: UMAG_10689.
4) Homoisocitrate => 2-Oxoadipate. Homoisocitrate + NAD+ <=> 2-Oxoadipate + CO2 + NADH + H+ (R01934, EC 1.1.1.87). Catalysed by homoisocitrate dehydrogenase: UMAG_04873.

Proline biosynthesis, glutamate => proline (module M00015, complete in this genome):
1) L-Glutamate => L-Glutamyl 5-phosphate. ATP + L-Glutamate <=> ADP + L-Glutamyl 5-phosphate (R00239, EC 2.7.2.11). Catalysed by glutamate 5-kinase: UMAG_00215.
2) L-Glutamyl 5-phosphate => L-Glutamate 5-semialdehyde. L-Glutamate 5-semialdehyde + Orthophosphate + NADP+ <=> L-Glutamyl 5-phosphate + NADPH + H+ (R03313, EC 1.2.1.41). Catalysed by glutamate-5-semialdehyde dehydrogenase: UMAG_05919.
3) L-Glutamate 5-semialdehyde => (S)-1-Pyrroline-5-carboxylate. L-Glutamate 5-semialdehyde <=> (S)-1-Pyrroline-5-carboxylate + H2O (R03314). Non-enzymatic.
4) (S)-1-Pyrroline-5-carboxylate => L-Proline. L-Proline + NADP+ <=> (S)-1-Pyrroline-5-carboxylate + NADPH + H+ (R01251, EC 1.5.1.2). Catalysed by pyrroline-5-carboxylate reductase: UMAG_00547.

Arginine biosynthesis, ornithine => arginine (module M00844, complete in this genome):
1) Carbamoyl phosphate + L-Ornithine => L-Citrulline. Carbamoyl phosphate + L-Ornithine <=> Orthophosphate + L-Citrulline (R01398, EC 2.1.3.3). Catalysed by ornithine carbamoyltransferase: UMAG_03537.
2) L-Citrulline + L-Aspartate => N-(L-Arginino)succinate. ATP + L-Citrulline + L-Aspartate <=> AMP + Diphosphate + N-(L-Arginino)succinate (R01954, EC 6.3.4.5). Catalysed by argininosuccinate synthase: UMAG_04872.
3) N-(L-Arginino)succinate => L-Arginine + Fumarate. N-(L-Arginino)succinate <=> Fumarate + L-Arginine (R01086, EC 4.3.2.1). Catalysed by argininosuccinate lyase: UMAG_04497.

Cysteine biosynthesis, homocysteine + serine => cysteine (module M00338, complete in this genome):
1) L-Serine + L-Homocysteine => L-Cystathionine. L-Serine + L-Homocysteine <=> L-Cystathionine + H2O (R01290, EC 4.2.1.22). Catalysed by cystathionine beta-synthase: UMAG_02792.
2) L-Cystathionine => L-Cysteine. L-Cystathionine + H2O <=> L-Cysteine + Ammonia + 2-Oxobutanoate (R01001, EC 4.4.1.1). Catalysed by cystathionine gamma-lyase: UMAG_10589.

Methionine biosynthesis, aspartate => homoserine => methionine (module M00017, partly present):
1) L-Aspartate => 4-Phospho-L-aspartate. Reaction R00480 (UMAG_00872), as in step 1 of module M00018.
2) 4-Phospho-L-aspartate => L-Aspartate 4-semialdehyde. Reaction R02291 (UMAG_04899), as in step 2 of module M00018.
3) L-Aspartate 4-semialdehyde => L-Homoserine. Reaction R01773 (UMAG_01708), as in step 3 of module M00018. Alternatively: Reaction R01775 (UMAG_01708), as in step 3 of module M00018.
4) L-Homoserine => O-Succinyl-L-homoserine. Succinyl-CoA + L-Homoserine <=> CoA + O-Succinyl-L-homoserine (R01777, EC 2.3.1.46). Catalysed by homoserine O-acetyltransferase/O-succinyltransferase: UMAG_03425.
5) O-Succinyl-L-homoserine => L-Cystathionine. O-Succinyl-L-homoserine + L-Cysteine <=> L-Cystathionine + Succinate (R03260, EC 2.5.1.48). Catalysed by cystathionine gamma-synthase: UMAG_04053.
6) From the product of step 3: L-Homoserine => O-Phospho-L-homoserine. Reaction R01771 (UMAG_10985), as in step 4 of module M00018.
7) O-Phospho-L-homoserine => L-Cystathionine. Reaction R13363.
8) L-Cystathionine => L-Homocysteine. Reaction R01286.
9) L-Homocysteine => L-Methionine. 5-Methyltetrahydropteroyltri-L-glutamate + L-Homocysteine <=> Tetrahydropteroyltri-L-glutamate + L-Methionine (R04405, EC 2.1.1.14). Catalysed by 5-methyltetrahydropteroyltriglutamate--homocysteine methyltransferase: UMAG_00934.

Lysine biosynthesis, AAA pathway, 2-oxoglutarate => 2-aminoadipate => lysine (module M00030, partly present):
1) 2-Oxoglutarate + Acetyl-CoA => (R)-2-Hydroxybutane-1,2,4-tricarboxylate. Reaction R00271 (UMAG_04115), as in step 1 of module M00433.
2) (R)-2-Hydroxybutane-1,2,4-tricarboxylate => (Z)-But-1-ene-1,2,4-tricarboxylate. Reaction R03444.
3) (Z)-But-1-ene-1,2,4-tricarboxylate => Homoisocitrate. Reaction R04371 (UMAG_10689), as in step 3 of module M00433.
4) Homoisocitrate => 2-Oxoadipate. Reaction R01934 (UMAG_04873), as in step 4 of module M00433.
5) 2-Oxoadipate <=> L-2-Aminoadipate. Reaction R01939.
6) L-2-Aminoadipate => L-2-Aminoadipate adenylate. L-2-Aminoadipate + ATP <=> L-2-Aminoadipate adenylate + Diphosphate (R03098, EC 1.2.1.95). Catalysed by L-2-aminoadipate reductase: UMAG_01697.
7) L-2-Aminoadipate adenylate => alpha-Aminoadipoyl-S-acyl enzyme. L-2-Aminoadipate adenylate + Holo-Lys2 <=> alpha-Aminoadipoyl-S-acyl enzyme + AMP (R04863, EC 1.2.1.95). Catalysed by L-2-aminoadipate reductase: UMAG_01697.
8) alpha-Aminoadipoyl-S-acyl enzyme => L-2-Aminoadipate 6-semialdehyde. alpha-Aminoadipoyl-S-acyl enzyme + NADPH + H+ <=> L-2-Aminoadipate 6-semialdehyde + Holo-Lys2 + NADP+ (R04390, EC 1.2.1.95). Catalysed by L-2-aminoadipate reductase: UMAG_01697.
9) L-2-Aminoadipate 6-semialdehyde => N6-(L-1,3-Dicarboxypropyl)-L-lysine. N6-(L-1,3-Dicarboxypropyl)-L-lysine + NADP+ + H2O <=> L-Glutamate + L-2-Aminoadipate 6-semialdehyde + NADPH + H+ (R02315, EC 1.5.1.10). Catalysed by spermidine synthase / saccharopine dehydrogenase (NADP+, L-glutamate-forming): UMAG_05818.
10) N6-(L-1,3-Dicarboxypropyl)-L-lysine => L-Lysine. N6-(L-1,3-Dicarboxypropyl)-L-lysine + NAD+ + H2O <=> L-Lysine + 2-Oxoglutarate + NADH + H+ (R00715, EC 1.5.1.7). Catalysed by saccharopine dehydrogenase (NAD+, L-lysine forming): UMAG_04268.

Tyrosine biosynthesis, chorismate => HPP => tyrosine (module M00025, partly present):
1) Chorismate <=> Prephenate (R01715, EC 5.4.99.5). Catalysed by chorismate mutase: UMAG_04220.
2) Prephenate => 3-(4-Hydroxyphenyl)pyruvate. Prephenate + NADP+ <=> 3-(4-Hydroxyphenyl)pyruvate + CO2 + NADPH + H+ (R01730, EC 1.3.1.13). Catalysed by prephenate dehydrogenase (NADP+): UMAG_04182.
3) 3-(4-Hydroxyphenyl)pyruvate => L-Tyrosine. L-Tyrosine + 2-Oxoglutarate <=> 3-(4-Hydroxyphenyl)pyruvate + L-Glutamate (R00734, EC 2.6.1.1, 2.6.1.9). Catalysed by histidinol-phosphate aminotransferase: UMAG_04429; aspartate aminotransferase, cytoplasmic: UMAG_04562; aspartate aminotransferase, mitochondrial: UMAG_00595.

Serine biosynthesis, glycerate-3P => serine (module M00020, partly present):
1) 3-Phospho-D-glycerate <=> 3-Phosphonooxypyruvate. 3-Phospho-D-glycerate + NAD+ <=> 3-Phosphonooxypyruvate + NADH + H+ (R01513, EC 1.1.1.95). Catalysed by D-3-phosphoglycerate dehydrogenase / 2-oxoglutarate reductase: UMAG_01233.
2) 3-Phosphonooxypyruvate <=> O-Phospho-L-serine. O-Phospho-L-serine + 2-Oxoglutarate <=> 3-Phosphonooxypyruvate + L-Glutamate (R04173, EC 2.6.1.52). Catalysed by phosphoserine aminotransferase: UMAG_05531.
3) O-Phospho-L-serine => L-Serine. Reaction R00582.

Formaldehyde assimilation, ribulose monophosphate pathway (module M00345, partly present):
1) D-Ribulose 5-phosphate + Formaldehyde <=> D-arabino-Hex-3-ulose 6-phosphate. Reaction R05338.
2) D-arabino-Hex-3-ulose 6-phosphate <=> D-Fructose 6-phosphate. Reaction R05339.
3) D-Fructose 6-phosphate <=> D-Fructose 1,6-bisphosphate. ATP + D-Fructose 6-phosphate <=> ADP + D-Fructose 1,6-bisphosphate (R00756, EC 2.7.1.11). Catalysed by 6-phosphofructokinase 1: UMAG_02512.
4) D-Fructose 1,6-bisphosphate <=> D-Glyceraldehyde 3-phosphate. D-Fructose 1,6-bisphosphate <=> Glycerone phosphate + D-Glyceraldehyde 3-phosphate (R01068, EC 4.1.2.13). Catalysed by fructose-bisphosphate aldolase, class II: UMAG_00674.

Further reactions:
* L-Threonine => 2-Oxobutanoate. L-Threonine <=> 2-Oxobutanoate + Ammonia (R00996, EC 4.3.1.19). Catalysed by threonine dehydratase: UMAG_05113; L-serine/L-threonine ammonia-lyase: UMAG_01692.
* L-Methionine => S-Adenosyl-L-methionine. Orthophosphate + Diphosphate + S-Adenosyl-L-methionine <=> ATP + L-Methionine + H2O (R00177, EC 2.5.1.6). Catalysed by S-adenosylmethionine synthetase: UMAG_05019.
* L-Arginine => L-Ornithine + Urea. L-Arginine + H2O <=> L-Ornithine + Urea (R00551, EC 3.5.3.1). Catalysed by arginase: UMAG_04939.
* D-erythro-3-Methylmalate => 2-Oxobutanoate. 2-Oxobutanoate + CO2 + NADH + H+ <=> D-erythro-3-Methylmalate + NAD+ (R00994, EC 1.1.1.85). Catalysed by 3-isopropylmalate dehydrogenase: UMAG_01245, UMAG_11181.
* Phenylpyruvate => L-Phenylalanine. L-Phenylalanine + 2-Oxoglutarate <=> Phenylpyruvate + L-Glutamate (R00694, EC 2.6.1.1, 2.6.1.9). Catalysed by histidinol-phosphate aminotransferase: UMAG_04429; aspartate aminotransferase, cytoplasmic: UMAG_04562; aspartate aminotransferase, mitochondrial: UMAG_00595.
* O-Acetyl-L-serine + Hydrogen sulfide => L-Cysteine. O-Acetyl-L-serine + Hydrogen sulfide <=> L-Cysteine + Acetate (R00897, EC 2.5.1.47). Catalysed by cysteine synthase: UMAG_02218, UMAG_06345; O-acetylhomoserine/O-acetylserine sulfhydrylase: UMAG_05581.
* D-Ribose 5-phosphate => 5-Phospho-alpha-D-ribose 1-diphosphate. ATP + D-Ribose 5-phosphate <=> AMP + 5-Phospho-alpha-D-ribose 1-diphosphate (R01049, EC 2.7.6.1). Catalysed by ribose-phosphate pyrophosphokinase: UMAG_03306, UMAG_06080.
* Pyruvate => Oxaloacetate. ATP + Pyruvate + HCO3- <=> ADP + Orthophosphate + Oxaloacetate (R00344, EC 6.4.1.1). Catalysed by pyruvate carboxylase: UMAG_01054.
* 3-Methyl-2-oxobutanoic acid => alpha-Isopropylmalate. alpha-Isopropylmalate + CoA <=> Acetyl-CoA + 3-Methyl-2-oxobutanoic acid + H2O (R01213, EC 2.3.3.13). Catalysed by 2-isopropylmalate synthase: UMAG_04156.
* alpha-Isopropylmalate => (2R,3S)-3-Isopropylmalate. (2R,3S)-3-Isopropylmalate <=> alpha-Isopropylmalate (R10170, EC 4.2.1.33). Catalysed by 3-isopropylmalate dehydratase: UMAG_06010.
* (2R,3S)-3-Isopropylmalate => 4-Methyl-2-oxopentanoate. (2R,3S)-3-Isopropylmalate + NAD+ <=> 4-Methyl-2-oxopentanoate + CO2 + NADH + H+ (R10052, EC 1.1.1.85). Catalysed by 3-isopropylmalate dehydrogenase: UMAG_01245, UMAG_11181.
* L-Aspartate <=> Oxaloacetate. L-Aspartate + 2-Oxoglutarate <=> Oxaloacetate + L-Glutamate (R00355, EC 2.6.1.1). Catalysed by aspartate aminotransferase, cytoplasmic: UMAG_04562; aspartate aminotransferase, mitochondrial: UMAG_00595.
* L-Aspartate => L-Asparagine. ATP + L-Aspartate + L-Glutamine + H2O <=> AMP + Diphosphate + L-Asparagine + L-Glutamate (R00578, EC 6.3.5.4). Catalysed by asparagine synthase (glutamine-hydrolysing): UMAG_00311.
* L-Glutamate => L-Glutamine. ATP + L-Glutamate + Ammonia <=> ADP + Orthophosphate + L-Glutamine (R00253, EC 6.3.1.2). Catalysed by glutamine synthetase: UMAG_05971, UMAG_11098.
* L-Threonine <=> Glycine. L-Threonine <=> Glycine + Acetaldehyde (R00751, EC 4.1.2.48). Catalysed by threonine aldolase: UMAG_04787.
* Glycine <=> L-Serine. 5,10-Methylenetetrahydrofolate + Glycine + H2O <=> Tetrahydrofolate + L-Serine (R00945, EC 2.1.2.1). Catalysed by glycine hydroxymethyltransferase: UMAG_10586.
* L-Serine => Pyruvate. L-Serine <=> Pyruvate + Ammonia (R00220, EC 4.3.1.17, 4.3.1.19). Catalysed by threonine dehydratase: UMAG_05113; L-serine/L-threonine ammonia-lyase: UMAG_01692.
* L-2-Aminoadipate => L-2-Aminoadipate 6-semialdehyde. L-2-Aminoadipate 6-semialdehyde + NADP+ + AMP + Diphosphate <=> L-2-Aminoadipate + NADPH + H+ + ATP (R11679, EC 1.2.1.95). Catalysed by L-2-aminoadipate reductase: UMAG_01697.
* 2-Oxoglutarate <=> L-Glutamate. L-Alanine + 2-Oxoglutarate <=> Pyruvate + L-Glutamate (R00258, EC 2.6.1.2). Catalysed by alanine transaminase: UMAG_10659.
* (S)-1-Pyrroline-5-carboxylate => L-Proline. L-Proline + NAD+ <=> (S)-1-Pyrroline-5-carboxylate + NADH + H+ (R01248, EC 1.5.1.2). Catalysed by pyrroline-5-carboxylate reductase: UMAG_00547.
* O-Phospho-L-serine => L-Cysteine. O-Phospho-L-serine + Hydrogen sulfide <=> L-Cysteine + Orthophosphate (R07274, EC 2.5.1.47). Catalysed by cysteine synthase: UMAG_02218, UMAG_06345.
* L-Histidinol => L-Histidine. L-Histidinol + 2 NAD+ + H2O <=> L-Histidine + 2 NADH + 2 H+ (R01158, EC 1.1.1.23). Catalysed by phosphoribosyl-ATP pyrophosphohydrolase / phosphoribosyl-AMP cyclohydrolase / histidinol dehydrogenase: UMAG_03974.
* L-Leucine <=> 4-Methyl-2-oxopentanoate. L-Leucine + 2-Oxoglutarate <=> 4-Methyl-2-oxopentanoate + L-Glutamate (R01090, EC 2.6.1.42). Catalysed by branched-chain amino acid aminotransferase: UMAG_00115, UMAG_02783, UMAG_10357.

Other genes on the map:
* UMAG_03850: putative glutamate synthase (NADH) [K00264; EC 1.4.1.14]

Modules complete in this genome:
* Valine/isoleucine biosynthesis, pyruvate => valine / 2-oxobutanoate => isoleucine (M00019)
* Shikimate pathway, phosphoenolpyruvate + erythrose-4P => chorismate (M00022)
* Tryptophan biosynthesis, chorismate => tryptophan (M00023)
* Histidine biosynthesis, PRPP => histidine (M00026)
* Ornithine biosynthesis, glutamate => ornithine (M00028)
* Cysteine biosynthesis, homocysteine + serine => cysteine (M00338)
* Citrate cycle, first carbon oxidation, oxaloacetate => 2-oxoglutarate (M00010)
* Glycolysis, core module involving three-carbon compounds (M00002)
* PRPP biosynthesis, ribose-5P => PRPP (M00005)
* Lysine biosynthesis, 2-oxoglutarate => 2-oxoadipate (M00433)
* Pentose phosphate pathway, non-oxidative phase, fructose-6P => ribose-5P (M00007)
* Proline biosynthesis, glutamate => proline (M00015)
* Threonine biosynthesis, aspartate => homoserine => threonine (M00018)
* Isoleucine biosynthesis, threonine => 2-oxobutanoate => isoleucine (M00570)
* Leucine biosynthesis, 2-oxoisovalerate => 2-oxoisocaproate (M00432)
* Arginine biosynthesis, ornithine => arginine (M00844)
